One subsystem of Model Exported from COBRA Toolbox (hongzhonglu/yeast_GEM_multi_omics_analysis), a genome-scale metabolic model of Saccharomyces cerevisiae S288C: 20 reactions and 10 genes.

reaction | equation | compartment | EC | gene rule | PMID
2-aceto-2-hydroxybutanoate synthase | 2-oxobutanoate + H+ + pyruvate → (S)-2-acetyl-2-hydroxybutanoate + CO2 | cytoplasm | - | (ILV6 and ILV2) or ILV2 | -
ketol-acid reductoisomerase (2-aceto-2-hydroxybutanoate) | (S)-2-acetyl-2-hydroxybutanoate + H+ + NADPH → (2R,3R)-2,3-dihydroxy-3-methylpentanoate + NADP(+) | cytoplasm | - | ILV5 | -
dihydroxy-acid dehydratase (2,3-dihydroxy-3-methylpentanoate) | (2R,3R)-2,3-dihydroxy-3-methylpentanoate → (S)-3-methyl-2-oxopentanoate + H2O | cytoplasm | - | ILV3 | -
isoleucine transaminase | 2-oxoglutarate + L-isoleucine ⇌ (S)-3-methyl-2-oxopentanoate + L-glutamate | cytoplasm | - | BAT1 | -
leucine transaminase | 2-oxoglutarate + L-leucine ⇌ 4-methyl-2-oxopentanoate + L-glutamate | cytoplasm | - | BAT1 | -
valine transaminase, mitochondiral | 2-oxoglutarate + L-valine ⇌ 3-methyl-2-oxobutanoate + L-glutamate | cytoplasm | - | BAT1 | -
2-isopropylmalate synthase | 3-methyl-2-oxobutanoate + acetyl-CoA + H2O → 2-isopropylmalate + CoA + H+ | cytoplasm | - | LEU4 | -
2-oxo-4-methyl-3-carboxypentanoate decarboxylation | (2S)-2-isopropyl-3-oxosuccinate + H+ → 4-methyl-2-oxopentanoate + CO2 | cytoplasm | - | - | -
3-isopropylmalate dehydratase | (2R,3S)-3-isopropylmalate ⇌ 2-isopropylmaleic acid + H2O | cytoplasm | - | LEU1 | -
2-isopropylmalate hydratase | 2-isopropylmaleic acid + H2O ⇌ 2-isopropylmalate | cytoplasm | - | LEU1 | -
3-isopropylmalate dehydrogenase | (2R,3S)-3-isopropylmalate + NAD → (2S)-2-isopropyl-3-oxosuccinate + H+ + NADH | cytoplasm | - | LEU2 | -
2-oxo-4-methyl-3-carboxypentanoate decarboxylation | (2S)-2-isopropyl-3-oxosuccinate + H+ → 4-methyl-2-oxopentanoate + CO2 | cytoplasm | - | - | -
leucine transaminase | 2-oxoglutarate + L-leucine ⇌ 4-methyl-2-oxopentanoate + L-glutamate | cytoplasm | - | BAT2 | -
isoleucine transaminase | 2-oxoglutarate + L-isoleucine ⇌ (S)-3-methyl-2-oxopentanoate + L-glutamate | cytoplasm | - | BAT2 | -
valine transaminase | 2-oxoglutarate + L-valine ⇌ 3-methyl-2-oxobutanoate + L-glutamate | cytoplasm | - | BAT2 | -
acetolactate synthase | H+ + 2 pyruvate → 2-acetyllactic acid + CO2 | cytoplasm | - | (ILV6 and ILV2) or ILV2 | -
acetohydroxy acid isomeroreductase | 2-acetyllactic acid + H+ + NADPH → (R)-2,3-dihydroxy-3-methylbutanoate + NADP(+) | cytoplasm | - | ILV5 | -
dihydroxy-acid dehydratase (2,3-dihydroxy-3-methylbutanoate) | (R)-2,3-dihydroxy-3-methylbutanoate → 3-methyl-2-oxobutanoate + H2O | cytoplasm | - | ILV3 | -
(S)-Methylmalonate semialdehyde:NAD+ oxidoreductase | H2O + NAD + (S)-Methylmalonate semialdehyde ⇌ 2 H+ + NADH + Methylmalonate | cytoplasm | - | HFD1 | -
(2R,3S)-3-methylmalate:NAD+ oxidoreductase | NAD + (2R,3S)-3-methylmalate → 2-oxobutanoate + CO2 + NADH | cytoplasm | - | - | -

Genes: ILV6, ILV2, LEU1, LEU4, LEU2, ILV5, ILV3, BAT2, BAT1, HFD1

Subsystem: Valine, leucine and isoleucine metabolism